Organism: Homo sapiens
Category: Metabolite Pathway / Metabolic

Description
A triglyceride (TG, triacylglycerol, TAG, or triacylglyceride) is an ester derived from glycerol and three fatty acids. Triglycerides are the main constituents of body fat in humans and other animals, as well as vegetable fat. They are also present in the blood to enable the bidirectional transference of adipose fat and blood glucose from the liver, and are a major component of human skin oils. (Wikipedia) De novo biosynthesis of triglycerides is also known as the phosphatidic acid pathway, and it is mainly associated with the liver and adipose tissue. All membrane-localized enzymes are coloured dark green in the image. First, dihydroxyacetone phosphate (or glycerone phosphate) from glycolysis is used by the cytosolic enzyme glycerol-3-phosphate dehydrogenase [NAD(+)] to synthesize sn-glycerol 3-phosphate. Second, the mitochondrial outer membrane enzyme glycerol-3-phosphate acyltransferase esterifies an acyl-group to the sn-1 position of sn-glycerol 3-phosphate to form 1-acyl-sn-glycerol 3-phosphate (lysophosphatidic acid or LPA). The next three steps are localized to the endoplasmic reticulum membrane. The enzyme 1-acyl-sn-glycerol-3-phosphate acyltransferase converts LPA into phosphatidic acid (1,2-diacyl-sn-glycerol 3-phosphate) by esterifying an acyl-group to the sn-2 position of the glycerol backbone. Next, magnesium-dependent phosphatidate phosphatase catalyzes the conversion of phosphatidic acid into diacylglycerol. Last, the enzyme diacylglycerol O-acyltransferase synthesizes triacylglycerol from diacylglycerol and a fatty acyl-CoA.

Reactions and transport
1. NADH + Dihydroxyacetone phosphate + Hydrogen Ion => NAD + Glycerol 3-phosphate; enzyme: Glycerol-3-phosphate dehydrogenase [NAD(+)], cytoplasmic (GPD1)
2. Dihomo-gamma-Linolenoyl-CoA + Glycerol 3-phosphate => Coenzyme A + LPA(20:3(8Z,11Z,14Z)/0:0); enzyme: Glycerol-3-phosphate acyltransferase 1, mitochondrial (GPAM)
3. alpha-Linolenoyl-CoA + LPA(20:3(8Z,11Z,14Z)/0:0) => Coenzyme A + PA(20:3(8Z,11Z,14Z)/18:3(9Z,12Z,15Z)); enzyme: 1-acyl-sn-glycerol-3-phosphate acyltransferase alpha (AGPAT1)
4. Water + PA(20:3(8Z,11Z,14Z)/18:3(9Z,12Z,15Z)) => DG(20:3(8Z,11Z,14Z)/18:3(9Z,12Z,15Z)/0:0) + Phosphate; enzyme: Phosphatidate phosphatase LPIN1 (LPIN1)
5. DG(20:3(8Z,11Z,14Z)/18:3(9Z,12Z,15Z)/0:0) + Eicosatetraenoyl-CoA => Coenzyme A + TG(20:3(8Z,11Z,14Z)/18:3(9Z,12Z,15Z)/20:4(8Z,11Z,14Z,17Z)); enzyme: Diacylglycerol O-acyltransferase 1 (DGAT1)

Linked pathways
Glycolysis via Dihydroxyacetone phosphate

Proteins
Glycerol-3-phosphate acyltransferase 1, mitochondrial (GPAM, Q9HCL2); Glycerol-3-phosphate dehydrogenase [NAD(+)], cytoplasmic (GPD1, P21695); 1-acyl-sn-glycerol-3-phosphate acyltransferase alpha (AGPAT1, Q99943); Diacylglycerol O-acyltransferase 1 (DGAT1, O75907); Phosphatidate phosphatase LPIN1 (LPIN1, Q14693)

Metabolites
Coenzyme A; DG(20:3(8Z,11Z,14Z)/18:3(9Z,12Z,15Z)/0:0); Dihomo-gamma-Linolenoyl-CoA; Dihydroxyacetone phosphate; Eicosatetraenoyl-CoA; Glycerol 3-phosphate; Hydrogen Ion; LPA(20:3(8Z,11Z,14Z)/0:0); NAD; NADH; PA(20:3(8Z,11Z,14Z)/18:3(9Z,12Z,15Z)); Phosphate; TG(20:3(8Z,11Z,14Z)/18:3(9Z,12Z,15Z)/20:4(8Z,11Z,14Z,17Z)); Water; alpha-Linolenoyl-CoA

References
PMID 18238778, PMID 21873652, PMID 16214399, PMID 8944226, PMID 24549054, PMID 7772607, PMID 14702039, PMID 17974005

Pathway: De Novo Triacylglycerol Biosynthesis TG(20:3(8Z,11Z,14Z)/18:3(9Z,12Z,15Z)/20:4(8Z,11Z,14Z,17Z)) (SMP0035058, PW035960)